Organism: Homo sapiens
Category: Metabolic

Summary
A triglyceride (TG, triacylglycerol, TAG, or triacylglyceride) is an ester derived from glycerol and three fatty acids. Triglycerides are the main constituents of body fat in humans and other animals, as well as vegetable fat. They are also present in the blood to enable the bidirectional transference of adipose fat and blood glucose from the liver, and are a major component of human skin oils. (Wikipedia) De novo biosynthesis of triglycerides is also known as the phosphatidic acid pathway, and it is mainly associated with the liver and adipose tissue. All membrane-localized enzymes are coloured dark green in the image. First, dihydroxyacetone phosphate (or glycerone phosphate) from glycolysis is used by the cytosolic enzyme glycerol-3-phosphate dehydrogenase [NAD(+)] to synthesize sn-glycerol 3-phosphate. Second, the mitochondrial outer membrane enzyme glycerol-3-phosphate acyltransferase esterifies an acyl-group to the sn-1 position of sn-glycerol 3-phosphate to form 1-acyl-sn-glycerol 3-phosphate (lysophosphatidic acid or LPA). The next three steps are localized to the endoplasmic reticulum membrane. The enzyme 1-acyl-sn-glycerol-3-phosphate acyltransferase converts LPA into phosphatidic acid (1,2-diacyl-sn-glycerol 3-phosphate) by esterifying an acyl-group to the sn-2 position of the glycerol backbone. Next, magnesium-dependent phosphatidate phosphatase catalyzes the conversion of phosphatidic acid into diacylglycerol. Last, the enzyme diacylglycerol O-acyltransferase synthesizes triacylglycerol from diacylglycerol and a fatty acyl-CoA.

Steps
1. NADH + Dihydroxyacetone phosphate + Hydrogen Ion => NAD + Glycerol 3-phosphate; catalysed by Glycerol-3-phosphate dehydrogenase [NAD(+)], cytoplasmic (GPD1)
2. Pentadecanoyl-CoA + Glycerol 3-phosphate => Coenzyme A + LPA(15:0/0:0); catalysed by Glycerol-3-phosphate acyltransferase 1, mitochondrial (GPAM)
3. Stearoyl-CoA + LPA(15:0/0:0) => Coenzyme A + PA(15:0/18:0); catalysed by 1-acyl-sn-glycerol-3-phosphate acyltransferase alpha (AGPAT1)
4. PA(15:0/18:0) + Water => DG(15:0/18:0/0:0) + Phosphate; catalysed by Phosphatidate phosphatase LPIN1 (LPIN1)
5. Osbondoyl-CoA + DG(15:0/18:0/0:0) => Coenzyme A + TG(15:0/18:0/22:5(4Z,7Z,10Z,13Z,16Z)); catalysed by Diacylglycerol O-acyltransferase 1 (DGAT1)

Linked pathways
Glycolysis via Dihydroxyacetone phosphate

Proteins
Glycerol-3-phosphate acyltransferase 1, mitochondrial (GPAM, Q9HCL2); Glycerol-3-phosphate dehydrogenase [NAD(+)], cytoplasmic (GPD1, P21695); 1-acyl-sn-glycerol-3-phosphate acyltransferase alpha (AGPAT1, Q99943); Diacylglycerol O-acyltransferase 1 (DGAT1, O75907); Phosphatidate phosphatase LPIN1 (LPIN1, Q14693)

Metabolites
Coenzyme A; DG(15:0/18:0/0:0); Dihydroxyacetone phosphate; Glycerol 3-phosphate; Hydrogen Ion; LPA(15:0/0:0); NAD; NADH; Osbondoyl-CoA; PA(15:0/18:0); Pentadecanoyl-CoA; Phosphate; Stearoyl-CoA; TG(15:0/18:0/22:5(4Z,7Z,10Z,13Z,16Z)); Water

References
PMID 18238778, PMID 21873652, PMID 16214399, PMID 8944226, PMID 24549054, PMID 7772607, PMID 14702039, PMID 17974005

Pathway: De Novo Triacylglycerol Biosynthesis TG(15:0/18:0/22:5(4Z,7Z,10Z,13Z,16Z)) (SMP0017018, PW017893)